One subsystem of Bifidobacterium longum infantis ATCC 15697 (SysBioengLab/iLR578), a genome-scale metabolic model of Bifidobacterium longum subsp. infantis: 5 reactions and 3 genes.

reaction | equation | compartment | EC | gene rule | PMID
4-amino-2-methyl-5-phosphomethylpyrimidine synthetase | 5-amino-1-(5-phospho-D-ribosyl)imidazole + H2O + NAD+ => 4-Amino-2-methyl-5-phosphomethylpyrimidine + 2 Formate + 3 H+ + NADH | cytosol | - | Blon_0796 | -
phosphomethylpyrimidine kinase | 4-Amino-2-methyl-5-phosphomethylpyrimidine + ATP => 2-Methyl-4-amino-5-hydroxymethylpyrimidine diphosphate + ADP | cytosol | 2.7.4.7 | Blon_0794 | -
thiamine-phosphate diphosphorylase | 2-Methyl-4-amino-5-hydroxymethylpyrimidine diphosphate + 4-Methyl-5-(2-phosphoethyl)-thiazole + H+ => Diphosphate + Thiamin monophosphate | cytosol | 2.5.1.3 | Blon_0796 | -
hydroxymethylpyrimidine kinase (ATP) | 4-Amino-5-hydroxymethyl-2-methylpyrimidine + ATP => 4-Amino-2-methyl-5-phosphomethylpyrimidine + ADP + H+ | cytosol | 2.7.1.49 | Blon_0794 | -
Thiamin Pyrophosphokinase (Ec 2.7.6.2) | ATP + Thiamin => AMP + H+ + Thiamine diphosphate | cytosol | 2.7.6.2 | Blon_0901 | -

Subsystem: Thiamine metabolism